L-ornithine biosynthesis I in an organism or community that the file does not name
Subsystem of B_wexlerae (DriesClose/Validation-PaRMMoSaHN), a genome-scale metabolic model of an organism or community that the file does not name. It holds 3 reactions and 3 genes.

1. Acetyl-CoA:L-glutamate N-acetyltransferase, EC 2.3.1.1
   L-Glutamate + Acetyl-CoA => H+ + CoA + N-Acetyl-L-glutamate  (cytosol)
   Genes: KMAKEL_05590

2. ATP:N-acetyl-L-glutamate 5-phosphotransferase, EC 2.7.2.8
   ATP + N-Acetyl-L-glutamate <=> ADP + n-acetylglutamyl-phosphate  (cytosol)
   Genes: KMAKEL_05585

3. N-acetyl-L-glutamate-5-semialdehyde:NADP+ 5-oxidoreductase (phosphrylating), EC 1.2.1.38
   Phosphate + NADP + 2-Acetamido-5-oxopentanoate <=> H+ + NADPH + n-acetylglutamyl-phosphate  (cytosol)
   Genes: KMAKEL_05595